Purine metabolism (De novo) in an organism or community that the file does not name
Subsystem of SRR9219946.asm1 (Gibbons-Lab/2021_microbiome_course_data), a genome-scale metabolic model of an organism or community that the file does not name. It holds 3 reactions and 4 genes.
The model file names no subsystems; reactions are grouped by the subsystem or pathway that their identifiers have in BiGG, VMH, KEGG or MetaCyc, so a group may be only a fragment of its pathway.

reaction | equation | compartment | EC | gene rule | PMID
Phosphoribosylamine---glycine ligase | ATP + Glycine + 5-Phospho-beta-D-ribosylamine <-> ADP + N1-(5-Phospho-D-ribosyl)glycinamide + H+ + Phosphate | cytosol | 6.3.4.13 | k141_42_2 | -
Phosphoribosylformylglycinamidine cyclo-ligase | ATP + 2-(Formamido)-N1-(5-phospho-D-ribosyl)acetamidine -> ADP + 5-amino-1-(5-phospho-D-ribosyl)imidazole + Phosphate + H+ | cytosol | 6.3.3.1 | k141_111_216 | -
Phosphoribosylaminoimidazole carboxylase  ATP dependent | 5-amino-1-(5-phospho-D-ribosyl)imidazole + ATP + CO2 + H2O -> 5-amino-1-(5-phospho-D-ribosyl)imidazole-4-carboxylate + ADP + 2 H+ + Phosphate | cytosol | - | k141_79_11 and k141_79_12 | -